One subsystem of SRR9206026.asm1 (Gibbons-Lab/2021_microbiome_course_data), a genome-scale metabolic model of an organism or community that the file does not name: 7 reactions and 6 genes.
The model file names no subsystems; reactions are grouped by the subsystem or pathway that their identifiers have in BiGG, VMH, KEGG or MetaCyc, so a group may be only a fragment of its pathway.

1. 2-oxoisovalerate dehydrogenase (acylating; 4-methyl-2-oxopentaoate), EC 1.2.1.25
   4-Methyl-2-oxopentanoate + CoA + NAD+ <=> CO2 + Isovaleryl-CoA + NADH  (cytosol)
   Genes: (k141_102_137 and k141_102_138) or (k141_102_138 and k141_17_86) or (k141_102_138 and k141_94_202) or (k141_102_137 and k141_102_138 and k141_17_86) or (k141_102_137 and k141_102_138 and k141_94_202)

2. 2-oxoisovalerate dehydrogenase (acylating; 3-methyl-2-oxobutanoate), EC 1.2.1.25
   3-Methyl-2-oxobutanoate + CoA + NAD+ => CO2 + Isobutyryl-CoA + NADH  (cytosol)
   Genes: (k141_102_137 and k141_102_138) or (k141_102_138 and k141_17_86) or (k141_102_138 and k141_94_202) or (k141_102_137 and k141_102_138 and k141_17_86) or (k141_102_137 and k141_102_138 and k141_94_202)

3. 2-oxoisovalerate dehydrogenase (acylating; 3-methyl-2-oxopentanoate), EC 1.2.1.25
   (S)-3-Methyl-2-oxopentanoate + CoA + NAD+ => 2-Methylbutanoyl-CoA + CO2 + NADH  (cytosol)
   Genes: (k141_102_137 and k141_102_138) or (k141_102_138 and k141_17_86) or (k141_102_138 and k141_94_202) or (k141_102_137 and k141_102_138 and k141_17_86) or (k141_102_137 and k141_102_138 and k141_94_202)

4. 2-oxoisovalerate dehydrogenase (acylating; 3-methyl-2-oxopentanoate), EC 1.3.99.3
   2-Methylbutanoyl-CoA + FAD => Trans-2-Methylbut-2-enoyl-CoA + FADH2  (cytosol)

5. 2 Methylprop 2 enoyl CoA  2 Methylbut 2 enoyl CoA, EC 4.2.1.17
   Trans-2-Methylbut-2-enoyl-CoA + H2O => (S)-3-Hydroxy-2-methylbutyryl-CoA  (cytosol)
   Genes: k141_109_23

6. 3 hydroxyacyl CoA dehydrogenase  2 Methylacetoacetyl CoA, EC 1.1.1.178, 1.1.1.35
   (S)-3-Hydroxy-2-methylbutyryl-CoA + NAD+ <=> 2-Methyl-3-acetoacetyl-CoA + H+ + NADH  (cytosol)
   Genes: k141_126_17

7. 2-Methylacetyl-CoA thiolase, EC 2.3.1.16, 2.3.1.9
   2-Methyl-3-acetoacetyl-CoA + CoA => Acetyl-CoA + Propanoyl-CoA  (cytosol)

Genes: k141_109_23, k141_126_17, k141_102_137, k141_102_138, k141_17_86, k141_94_202

Subsystem: Valine, leucine and isoleucine degradation